# Biosynthesis of secondary metabolites - Tsuneonella dongtanensis (part 1 of 3)
KEGG pathway ado01110
Organism: Tsuneonella dongtanensis (Prokaryotes > Bacteria > Alphaproteobacteria > Tsuneonella)
Derived from the reference map by orthology, which does not show that the pathway is active here.
Class: Pathway map

Valine/isoleucine biosynthesis, pyruvate => valine / 2-oxobutanoate => isoleucine (module M00019, complete in this genome)
1) Pyruvate <=> (S)-2-Acetolactate. (S)-2-Acetolactate + CO2 <=> 2 Pyruvate (R00226, EC 2.2.1.6). Catalysed by acetolactate synthase I/II/III large subunit: alsS (A6F68_01807), ilvB (A6F68_02098), ilvX (A6F68_02506); acetolactate synthase I/III small subunit: ilvH (A6F68_02097).
2) (S)-2-Acetolactate <=> 3-Hydroxy-3-methyl-2-oxobutanoic acid (R05071, EC 1.1.1.86). Catalysed by ketol-acid reductoisomerase: ilvC (A6F68_02096).
3) 3-Hydroxy-3-methyl-2-oxobutanoic acid <=> (R)-2,3-Dihydroxy-3-methylbutanoate. (R)-2,3-Dihydroxy-3-methylbutanoate + NADP+ <=> 3-Hydroxy-3-methyl-2-oxobutanoic acid + NADPH + H+ (R04440, EC 1.1.1.86). Catalysed by ketol-acid reductoisomerase: ilvC.
Alternative to steps 2-3: (S)-2-Acetolactate => (R)-2,3-Dihydroxy-3-methylbutanoate. (R)-2,3-Dihydroxy-3-methylbutanoate + NADP+ <=> (S)-2-Acetolactate + NADPH + H+ (R04439, EC 1.1.1.86). Catalysed by ketol-acid reductoisomerase: ilvC.
4) (R)-2,3-Dihydroxy-3-methylbutanoate <=> 3-Methyl-2-oxobutanoic acid. (R)-2,3-Dihydroxy-3-methylbutanoate <=> 3-Methyl-2-oxobutanoic acid + H2O (R04441, EC 4.2.1.9). Catalysed by dihydroxy-acid dehydratase: ilvD (A6F68_02292).
5) 3-Methyl-2-oxobutanoic acid <=> L-Valine. L-Valine + 2-Oxoglutarate <=> 3-Methyl-2-oxobutanoic acid + L-Glutamate (R01214, EC 2.6.1.42). Catalysed by branched-chain amino acid aminotransferase: ilvE (A6F68_01742).
6) New starting compound: 2-Oxobutanoate <=> (S)-2-Aceto-2-hydroxybutanoate. Pyruvate + 2-Oxobutanoate <=> (S)-2-Aceto-2-hydroxybutanoate + CO2 (R08648, EC 2.2.1.6). Catalysed by acetolactate synthase I/II/III large subunit: alsS, ilvB, ilvX; acetolactate synthase I/III small subunit: ilvH.
7) (S)-2-Aceto-2-hydroxybutanoate <=> (R)-3-Hydroxy-3-methyl-2-oxopentanoate (R05069, EC 1.1.1.86). Catalysed by ketol-acid reductoisomerase: ilvC.
8) (R)-3-Hydroxy-3-methyl-2-oxopentanoate <=> (R)-2,3-Dihydroxy-3-methylpentanoate. (R)-2,3-Dihydroxy-3-methylpentanoate + NADP+ <=> (R)-3-Hydroxy-3-methyl-2-oxopentanoate + NADPH + H+ (R05068, EC 1.1.1.86). Catalysed by ketol-acid reductoisomerase: ilvC.
9) (R)-2,3-Dihydroxy-3-methylpentanoate <=> (S)-3-Methyl-2-oxopentanoic acid. (R)-2,3-Dihydroxy-3-methylpentanoate <=> (S)-3-Methyl-2-oxopentanoic acid + H2O (R05070, EC 4.2.1.9). Catalysed by dihydroxy-acid dehydratase: ilvD.
10) (S)-3-Methyl-2-oxopentanoic acid <=> L-Isoleucine. L-Isoleucine + 2-Oxoglutarate <=> (S)-3-Methyl-2-oxopentanoic acid + L-Glutamate (R02199, EC 2.6.1.42). Catalysed by branched-chain amino acid aminotransferase: ilvE.

Histidine biosynthesis, PRPP => histidine (module M00026, complete in this genome)
1) 5-Phospho-alpha-D-ribose 1-diphosphate <=> 1-(5-Phospho-D-ribosyl)-ATP. 1-(5-Phospho-D-ribosyl)-ATP + Diphosphate <=> ATP + 5-Phospho-alpha-D-ribose 1-diphosphate (R01071, EC 2.4.2.17). Catalysed by ATP phosphoribosyltransferase: hisG (A6F68_01441); ATP phosphoribosyltransferase regulatory subunit: hisZ (A6F68_01542).
2) 1-(5-Phospho-D-ribosyl)-ATP <=> Phosphoribosyl-AMP. 1-(5-Phospho-D-ribosyl)-ATP + H2O <=> Phosphoribosyl-AMP + Diphosphate (R04035, EC 3.6.1.31). Catalysed by phosphoribosyl-ATP pyrophosphohydrolase: hisE (A6F68_01676).
3) Phosphoribosyl-AMP <=> 5-(5-Phospho-D-ribosylaminoformimino)-1-(5-phosphoribosyl)-imidazole-4-carboxamide. Phosphoribosyl-AMP + H2O <=> 5-(5-Phospho-D-ribosylaminoformimino)-1-(5-phosphoribosyl)-imidazole-4-carboxamide (R04037, EC 3.5.4.19). Catalysed by phosphoribosyl-AMP cyclohydrolase: A6F68_02306.
4) 5-(5-Phospho-D-ribosylaminoformimino)-1-(5-phosphoribosyl)-imidazole-4-carboxamide <=> N-(5'-Phospho-D-1'-ribulosylformimino)-5-amino-1-(5''-phospho-D-ribosyl)-4-imidazolecarboxamide (R04640, EC 5.3.1.16). Catalysed by phosphoribosylformimino-5-aminoimidazole carboxamide ribotide isomerase: hisA (A6F68_01673).
5) N-(5'-Phospho-D-1'-ribulosylformimino)-5-amino-1-(5''-phospho-D-ribosyl)-4-imidazolecarboxamide <=> D-erythro-1-(Imidazol-4-yl)glycerol 3-phosphate. N-(5'-Phospho-D-1'-ribulosylformimino)-5-amino-1-(5''-phospho-D-ribosyl)-4-imidazolecarboxamide + L-Glutamine <=> D-erythro-1-(Imidazol-4-yl)glycerol 3-phosphate + 1-(5'-Phosphoribosyl)-5-amino-4-imidazolecarboxamide + L-Glutamate (R04558, EC 4.3.2.10). Catalysed by imidazole glycerol-phosphate synthase subunit HisF: hisF_1 (A6F68_00409), hisF_2 (A6F68_01674); imidazole glycerol-phosphate synthase subunit HisH: hisH1_1 (A6F68_00410), hisH1_2 (A6F68_01672).
6) D-erythro-1-(Imidazol-4-yl)glycerol 3-phosphate <=> 3-(Imidazol-4-yl)-2-oxopropyl phosphate. D-erythro-1-(Imidazol-4-yl)glycerol 3-phosphate <=> 3-(Imidazol-4-yl)-2-oxopropyl phosphate + H2O (R03457, EC 4.2.1.19). Catalysed by imidazoleglycerol-phosphate dehydratase: hisB (A6F68_01671).
7) 3-(Imidazol-4-yl)-2-oxopropyl phosphate <=> L-Histidinol phosphate. L-Histidinol phosphate + 2-Oxoglutarate <=> 3-(Imidazol-4-yl)-2-oxopropyl phosphate + L-Glutamate (R03243, EC 2.6.1.9). Catalysed by histidinol-phosphate aminotransferase: hisC2 (A6F68_00751).
8) L-Histidinol phosphate <=> L-Histidinol. L-Histidinol phosphate + H2O <=> L-Histidinol + Orthophosphate (R03013, EC 3.1.3.15). Catalysed by histidinol-phosphatase: hisN (A6F68_00585).
9) L-Histidinol <=> L-Histidinal. L-Histidinol + NAD+ <=> L-Histidinal + NADH + H+ (R03012, EC 1.1.1.23). Catalysed by histidinol dehydrogenase: hisD (A6F68_01440).
10) L-Histidinal <=> L-Histidine. L-Histidinal + H2O + NAD+ <=> L-Histidine + NADH + H+ (R01163, EC 1.1.1.23). Catalysed by histidinol dehydrogenase: hisD.

Shikimate pathway, phosphoenolpyruvate + erythrose-4P => chorismate (module M00022, complete in this genome)
1) Phosphoenolpyruvate + D-Erythrose 4-phosphate <=> 2-Dehydro-3-deoxy-D-arabino-heptonate 7-phosphate. Phosphoenolpyruvate + D-Erythrose 4-phosphate + H2O <=> 2-Dehydro-3-deoxy-D-arabino-heptonate 7-phosphate + Orthophosphate (R01826, EC 2.5.1.54). Catalysed by 3-deoxy-7-phosphoheptulonate synthase: aroH (A6F68_01853).
2) 2-Dehydro-3-deoxy-D-arabino-heptonate 7-phosphate <=> 3-Dehydroquinate. 2-Dehydro-3-deoxy-D-arabino-heptonate 7-phosphate <=> 3-Dehydroquinate + Orthophosphate (R03083, EC 4.2.3.4). Catalysed by 3-dehydroquinate synthase: aroB (A6F68_01898).
3) 3-Dehydroquinate <=> 3-Dehydroshikimate. 3-Dehydroquinate <=> 3-Dehydroshikimate + H2O (R03084, EC 4.2.1.10). Catalysed by 3-dehydroquinate dehydratase II: aroQ (A6F68_02695).
4) 3-Dehydroshikimate <=> Shikimate. Shikimate + NADP+ <=> 3-Dehydroshikimate + NADPH + H+ (R02413, EC 1.1.1.25). Catalysed by shikimate dehydrogenase: aroE (A6F68_00486).
5) Shikimate <=> Shikimate 3-phosphate. ATP + Shikimate <=> ADP + Shikimate 3-phosphate (R02412, EC 2.7.1.71). Catalysed by shikimate kinase: aroK (A6F68_01899).
6) Shikimate 3-phosphate <=> 5-O-(1-Carboxyvinyl)-3-phosphoshikimate. Phosphoenolpyruvate + Shikimate 3-phosphate <=> Orthophosphate + 5-O-(1-Carboxyvinyl)-3-phosphoshikimate (R03460, EC 2.5.1.19). Catalysed by 3-phosphoshikimate 1-carboxyvinyltransferase: aroA (A6F68_02399).
7) 5-O-(1-Carboxyvinyl)-3-phosphoshikimate <=> Chorismate. 5-O-(1-Carboxyvinyl)-3-phosphoshikimate <=> Chorismate + Orthophosphate (R01714, EC 4.2.3.5). Catalysed by chorismate synthase: aroC (A6F68_01157).

Tryptophan biosynthesis, chorismate => tryptophan (module M00023, complete in this genome)
1) Chorismate <=> Anthranilate. Chorismate + Ammonia <=> Anthranilate + Pyruvate + H2O (R00985, EC 4.1.3.27). Catalysed by anthranilate synthase component I: trpE (A6F68_02206); anthranilate synthase component II: trpG (A6F68_02209). Alternatively: Chorismate + L-Glutamine <=> Anthranilate + Pyruvate + L-Glutamate (R00986, EC 4.1.3.27). Catalysed by anthranilate synthase component I: trpE; anthranilate synthase component II: trpG.
2) Anthranilate <=> N-(5-Phospho-D-ribosyl)anthranilate. N-(5-Phospho-D-ribosyl)anthranilate + Diphosphate <=> Anthranilate + 5-Phospho-alpha-D-ribose 1-diphosphate (R01073, EC 2.4.2.18). Catalysed by anthranilate phosphoribosyltransferase: trpD (A6F68_02210).
3) N-(5-Phospho-D-ribosyl)anthranilate <=> 1-(2-Carboxyphenylamino)-1-deoxy-D-ribulose 5-phosphate (R03509, EC 5.3.1.24). Catalysed by phosphoribosylanthranilate isomerase: trpF (A6F68_01394).
4) 1-(2-Carboxyphenylamino)-1-deoxy-D-ribulose 5-phosphate <=> Indoleglycerol phosphate. 1-(2-Carboxyphenylamino)-1-deoxy-D-ribulose 5-phosphate <=> Indoleglycerol phosphate + CO2 + H2O (R03508, EC 4.1.1.48). Catalysed by indole-3-glycerol phosphate synthase: trpC (A6F68_02211).
5) Indoleglycerol phosphate <=> L-Tryptophan. L-Serine + Indoleglycerol phosphate <=> L-Tryptophan + D-Glyceraldehyde 3-phosphate + H2O (R02722, EC 4.2.1.20). Catalysed by tryptophan synthase alpha chain: trpA (A6F68_01391); tryptophan synthase beta chain: trpB (A6F68_01393).

Glyoxylate cycle (module M00012, complete in this genome)
1) Acetyl-CoA + Oxaloacetate <=> Citrate. Citrate + CoA <=> Acetyl-CoA + H2O + Oxaloacetate (R00351, EC 2.3.3.1). Catalysed by citrate synthase: gltA (A6F68_02215).
2) Citrate <=> cis-Aconitate. Citrate <=> cis-Aconitate + H2O (R01325, EC 4.2.1.3). Catalysed by aconitate hydratase A / 2-methylisocitrate dehydratase: acnA (A6F68_01166).
3) cis-Aconitate <=> Isocitrate. Isocitrate <=> cis-Aconitate + H2O (R01900, EC 4.2.1.3). Catalysed by aconitate hydratase A / 2-methylisocitrate dehydratase: acnA.
4) Isocitrate <=> Glyoxylate. Isocitrate <=> Succinate + Glyoxylate (R00479, EC 4.1.3.1). Catalysed by isocitrate/methylisocitrate lyase: A6F68_02056.
5) Acetyl-CoA + Glyoxylate <=> (S)-Malate. (S)-Malate + CoA <=> Acetyl-CoA + H2O + Glyoxylate (R00472, EC 2.3.3.9). Catalysed by malate synthase: glcB (A6F68_01762).
6) (S)-Malate <=> Oxaloacetate. (S)-Malate + NAD+ <=> Oxaloacetate + NADH + H+ (R00342, EC 1.1.1.37). Catalysed by malate dehydrogenase: mdh (A6F68_01317).

Threonine biosynthesis, aspartate => homoserine => threonine (module M00018, complete in this genome)
1) L-Aspartate <=> 4-Phospho-L-aspartate. ATP + L-Aspartate <=> ADP + 4-Phospho-L-aspartate (R00480, EC 2.7.2.4). Catalysed by aspartate kinase: ask (A6F68_00774).
2) 4-Phospho-L-aspartate <=> L-Aspartate 4-semialdehyde. L-Aspartate 4-semialdehyde + Orthophosphate + NADP+ <=> 4-Phospho-L-aspartate + NADPH + H+ (R02291, EC 1.2.1.11). Catalysed by aspartate-semialdehyde dehydrogenase: asd2 (A6F68_02390).
3) L-Aspartate 4-semialdehyde <=> L-Homoserine. L-Homoserine + NAD+ <=> L-Aspartate 4-semialdehyde + NADH + H+ (R01773, EC 1.1.1.3). Catalysed by homoserine dehydrogenase: hom (A6F68_00593). Alternatively: L-Homoserine + NADP+ <=> L-Aspartate 4-semialdehyde + NADPH + H+ (R01775, EC 1.1.1.3). Catalysed by homoserine dehydrogenase: hom.
4) L-Homoserine <=> O-Phospho-L-homoserine. ATP + L-Homoserine <=> ADP + O-Phospho-L-homoserine (R01771, EC 2.7.1.39). Catalysed by homoserine kinase type II: thrB (A6F68_02821).
5) O-Phospho-L-homoserine <=> L-Threonine. O-Phospho-L-homoserine + H2O <=> L-Threonine + Orthophosphate (R01466, EC 4.2.3.1). Catalysed by threonine synthase: thrC_1 (A6F68_01635), thrC_2 (A6F68_02368).

Lycopene biosynthesis, geranylgeranyl-PP => lycopene (module M00097, complete in this genome)
1) Geranylgeranyl diphosphate <=> Prephytoene diphosphate. 2 Geranylgeranyl diphosphate <=> Diphosphate + Prephytoene diphosphate (R02065, EC 2.5.1.32). Catalysed by 15-cis-phytoene synthase: A6F68_02182, crtB (A6F68_02787).
2) Prephytoene diphosphate <=> 15-cis-Phytoene. Prephytoene diphosphate <=> Diphosphate + 15-cis-Phytoene (R04218, EC 2.5.1.32). Catalysed by 15-cis-phytoene synthase: A6F68_02182, crtB.
3) 15-cis-Phytoene <=> 15,9'-dicis-Phytofluene. Reaction R09653. No gene is listed for this step.
4) 15,9'-dicis-Phytofluene <=> 9,15,9'-tricis-zeta-Carotene. Reaction R09654. No gene is listed for this step.
5) 9,15,9'-tricis-zeta-Carotene <=> 9,9'-dicis-zeta-Carotene. Reaction R09655. No gene is listed for this step.
6) 9,9'-dicis-zeta-Carotene <=> 7,9,9'-tricis-Neurosporene. Reaction R09656. No gene is listed for this step.
7) 7,9,9'-tricis-Neurosporene <=> 7,9,7',9'-tetracis-Lycopene. Reaction R09658. No gene is listed for this step.
8) 7,9,7',9'-tetracis-Lycopene <=> Lycopene. Reaction R07512. No gene is listed for this step.
9) From the product of step 2: 15-cis-Phytoene <=> all-trans-Phytofluene. 15-cis-Phytoene + Acceptor <=> all-trans-Phytofluene + Reduced acceptor (R09692, EC 1.3.99.28, 1.3.99.29, 1.3.99.31). Catalysed by phytoene desaturase: crtI_2 (A6F68_02785).
10) all-trans-Phytofluene <=> all-trans-zeta-Carotene. all-trans-Phytofluene + Acceptor <=> all-trans-zeta-Carotene + Reduced acceptor (R04787, EC 1.3.99.28, 1.3.99.29, 1.3.99.31). Catalysed by phytoene desaturase: crtI_2.
11) all-trans-zeta-Carotene <=> all-trans-Neurosporene. all-trans-zeta-Carotene + Reduced acceptor + Oxygen <=> all-trans-Neurosporene + 2 H2O + Acceptor (R04798, EC 1.3.99.26, 1.3.99.28, 1.3.99.31). Catalysed by phytoene desaturase: crtI_2.
12) all-trans-Neurosporene <=> Lycopene. all-trans-Neurosporene + Reduced acceptor + Oxygen <=> Lycopene + Acceptor + 2 H2O (R04800, EC 1.3.99.26, 1.3.99.31). Catalysed by phytoene desaturase: crtI_2.

Leucine biosynthesis, 2-oxoisovalerate => 2-oxoisocaproate (module M00432, complete in this genome)
1) 3-Methyl-2-oxobutanoic acid + Acetyl-CoA <=> alpha-Isopropylmalate. alpha-Isopropylmalate + CoA <=> Acetyl-CoA + 3-Methyl-2-oxobutanoic acid + H2O (R01213, EC 2.3.3.13). Catalysed by 2-isopropylmalate synthase: leuA (A6F68_02094).
2) alpha-Isopropylmalate <=> (2R,3S)-3-Isopropylmalate. alpha-Isopropylmalate <=> 2-Isopropylmaleate + H2O (R03968, EC 4.2.1.33). Catalysed by 3-isopropylmalate/(R)-2-methylmalate dehydratase large subunit: leuC (A6F68_01014), leuC1 (A6F68_02627); 3-isopropylmalate/(R)-2-methylmalate dehydratase small subunit: leuD (A6F68_01011), leuD1 (A6F68_02628). Then: (2R,3S)-3-Isopropylmalate <=> 2-Isopropylmaleate + H2O (R04001, EC 4.2.1.33). Catalysed by 3-isopropylmalate/(R)-2-methylmalate dehydratase large subunit: leuC, leuC1; 3-isopropylmalate/(R)-2-methylmalate dehydratase small subunit: leuD, leuD1.
3) (2R,3S)-3-Isopropylmalate => 4-Methyl-2-oxopentanoate. (2R,3S)-3-Isopropylmalate + NAD+ <=> (2S)-2-Isopropyl-3-oxosuccinate + NADH + H+ (R04426, EC 1.1.1.85). Catalysed by 3-isopropylmalate dehydrogenase: leuB_1 (A6F68_00792), leuB_2 (A6F68_01254). Then: 4-Methyl-2-oxopentanoate + CO2 <=> (2S)-2-Isopropyl-3-oxosuccinate (R01652). Non-enzymatic.

dTDP-L-Rha biosynthesis, Glc-1P => dTDP-L-Rha (module M00793, complete in this genome)
1) D-Glucose 1-phosphate <=> dTDP-glucose. dTTP + D-Glucose 1-phosphate <=> Diphosphate + dTDP-glucose (R02328, EC 2.7.7.24). Catalysed by glucose-1-phosphate thymidylyltransferase: rmlA1 (A6F68_00397).
2) dTDP-glucose <=> dTDP-4-oxo-6-deoxy-D-glucose. dTDP-glucose <=> dTDP-4-oxo-6-deoxy-D-glucose + H2O (R06513, EC 4.2.1.46). Catalysed by dTDP-glucose 4,6-dehydratase: rffG (A6F68_00399).
3) dTDP-4-oxo-6-deoxy-D-glucose <=> dTDP-4-dehydro-beta-L-rhamnose (R06514, EC 5.1.3.13). Catalysed by dTDP-4-dehydrorhamnose 3,5-epimerase: rmlC (A6F68_00398).
4) dTDP-4-dehydro-beta-L-rhamnose <=> dTDP-L-rhamnose. dTDP-L-rhamnose + NADP+ <=> dTDP-4-dehydro-beta-L-rhamnose + NADPH + H+ (R02777, EC 1.1.1.133). Catalysed by dTDP-4-dehydrorhamnose reductase: rmlD (A6F68_00889).

Zeaxanthin biosynthesis, lycopene => beta-carotene => zeaxanthin (module M01045, complete in this genome)
1) Lycopene <=> gamma-Carotene (R05341, EC 5.5.1.19). Catalysed by lycopene beta-cyclase: A6F68_02784.
2) gamma-Carotene <=> beta-Carotene (R03824, EC 5.5.1.19). Catalysed by lycopene beta-cyclase: A6F68_02784.
3) beta-Carotene <=> beta-Cryptoxanthin. beta-Carotene + 2 Reduced ferredoxin + H+ + Oxygen <=> beta-Cryptoxanthin + 2 Oxidized ferredoxin + H2O (R07558, EC 1.14.15.24). Catalysed by beta-carotene 3-hydroxylase: A6F68_01016.
4) beta-Cryptoxanthin <=> Zeaxanthin. beta-Cryptoxanthin + 2 Reduced ferredoxin + H+ + Oxygen <=> Zeaxanthin + 2 Oxidized ferredoxin + H2O (R07559, EC 1.14.15.24). Catalysed by beta-carotene 3-hydroxylase: A6F68_01016.

Phenylalanine biosynthesis, chorismate => phenylpyruvate => phenylalanine (module M00024, complete in this genome)
1) Chorismate <=> Prephenate (R01715, EC 5.4.99.5). Catalysed by chorismate mutase: tyrA_2 (A6F68_02673).
2) Prephenate <=> Phenylpyruvate. Prephenate <=> Phenylpyruvate + H2O + CO2 (R01373, EC 4.2.1.51). Catalysed by prephenate dehydratase: pheA (A6F68_01188).
3) Phenylpyruvate <=> L-Phenylalanine. L-Phenylalanine + 2-Oxoglutarate <=> Phenylpyruvate + L-Glutamate (R00694, EC 2.6.1.57, 2.6.1.9). Catalysed by histidinol-phosphate aminotransferase: hisC2; aromatic-amino-acid transaminase: aspC (A6F68_01138).

Tyrosine biosynthesis, chorismate => arogenate => tyrosine (module M00040, complete in this genome)
1) Chorismate <=> Prephenate. Reaction R01715 (tyrA_2), as in step 1 of module M00024.
2) Prephenate <=> L-Arogenate. Oxaloacetate + L-Arogenate <=> L-Aspartate + Prephenate (R01731, EC 2.6.1.57). Catalysed by aromatic-amino-acid transaminase: aspC.
3) L-Arogenate <=> L-Tyrosine. L-Arogenate + NAD+ <=> L-Tyrosine + CO2 + NADH + H+ (R00732, EC 1.3.1.43). Catalysed by cyclohexadieny/prephenate dehydrogenase: tyrA_1 (A6F68_00750).

Cysteine biosynthesis, serine => cysteine (module M00021, complete in this genome)
1) L-Serine <=> O-Acetyl-L-serine. L-Serine + Acetyl-CoA <=> O-Acetyl-L-serine + CoA (R00586, EC 2.3.1.30). Catalysed by serine O-acetyltransferase: cysE_1 (A6F68_00423), cysE_2 (A6F68_01779).
2) O-Acetyl-L-serine + Hydrogen sulfide <=> L-Cysteine. O-Acetyl-L-serine + Hydrogen sulfide <=> L-Cysteine + Acetate (R00897, EC 2.5.1.47). Catalysed by cysteine synthase: cysK_1 (A6F68_01491), cysK_2 (A6F68_01978).

Riboflavin biosynthesis, plants and bacteria, GTP => riboflavin/FMN/FAD (module M00125, partly present)
1) GTP <=> 2,5-Diamino-6-(5-phospho-D-ribosylamino)pyrimidin-4(3H)-one. GTP + 4 H2O <=> Formate + 2,5-Diamino-6-(5-phospho-D-ribosylamino)pyrimidin-4(3H)-one + 2 Orthophosphate (R00425, EC 3.5.4.25). Catalysed by GTP cyclohydrolase II: ribA (A6F68_00304); 3,4-dihydroxy 2-butanone 4-phosphate synthase / GTP cyclohydrolase II: ribBA (A6F68_01618).
2) 2,5-Diamino-6-(5-phospho-D-ribosylamino)pyrimidin-4(3H)-one <=> 5-Amino-6-(5'-phosphoribosylamino)uracil. 2,5-Diamino-6-(5-phospho-D-ribosylamino)pyrimidin-4(3H)-one + H2O <=> 5-Amino-6-(5'-phosphoribosylamino)uracil + Ammonia (R03459, EC 3.5.4.26). Catalysed by diaminohydroxyphosphoribosylaminopyrimidine deaminase / 5-amino-6-(5-phosphoribosylamino)uracil reductase: ribD (A6F68_02945).
3) 5-Amino-6-(5'-phosphoribosylamino)uracil <=> 5-Amino-6-(5'-phospho-D-ribitylamino)uracil. 5-Amino-6-(5'-phospho-D-ribitylamino)uracil + NADP+ <=> 5-Amino-6-(5'-phosphoribosylamino)uracil + NADPH + H+ (R03458, EC 1.1.1.193). Catalysed by diaminohydroxyphosphoribosylaminopyrimidine deaminase / 5-amino-6-(5-phosphoribosylamino)uracil reductase: ribD.
4) 5-Amino-6-(5'-phospho-D-ribitylamino)uracil <=> 5-Amino-6-(1-D-ribitylamino)uracil. Reaction R07280. No gene is listed for this step.
5) New starting compound: D-Ribulose 5-phosphate <=> L-3,4-Dihydroxybutan-2-one 4-phosphate. D-Ribulose 5-phosphate <=> L-3,4-Dihydroxybutan-2-one 4-phosphate + Formate (R07281, EC 4.1.99.12). Catalysed by 3,4-dihydroxy 2-butanone 4-phosphate synthase: ribB (A6F68_00067); 3,4-dihydroxy 2-butanone 4-phosphate synthase / GTP cyclohydrolase II: ribBA.
6) 5-Amino-6-(1-D-ribitylamino)uracil + L-3,4-Dihydroxybutan-2-one 4-phosphate <=> 6,7-Dimethyl-8-(D-ribityl)lumazine. 5-Amino-6-(1-D-ribitylamino)uracil + L-3,4-Dihydroxybutan-2-one 4-phosphate <=> 6,7-Dimethyl-8-(D-ribityl)lumazine + 2 H2O + Orthophosphate (R04457, EC 2.5.1.78). Catalysed by 6,7-dimethyl-8-ribityllumazine synthase: ribH1 (A6F68_02148).
7) 6,7-Dimethyl-8-(D-ribityl)lumazine <=> Riboflavin. 2 6,7-Dimethyl-8-(D-ribityl)lumazine <=> Riboflavin + 5-Amino-6-(1-D-ribitylamino)uracil (R00066, EC 2.5.1.9). Catalysed by riboflavin synthase: ribE (A6F68_02946).
8) Riboflavin <=> FMN. ATP + Riboflavin <=> ADP + FMN (R00549, EC 2.7.1.26). Catalysed by riboflavin kinase / FMN adenylyltransferase: ribF (A6F68_00628).
9) FMN <=> FAD. ATP + FMN <=> Diphosphate + FAD (R00161, EC 2.7.7.2). Catalysed by riboflavin kinase / FMN adenylyltransferase: ribF.

Heme biosynthesis, plants and bacteria, glutamate => heme (module M00121, partly present)
1) L-Glutamate <=> L-Glutamyl-tRNA(Glu). tRNA(Glu) + L-Glutamate + ATP <=> L-Glutamyl-tRNA(Glu) + Diphosphate + AMP (R05578, EC 6.1.1.17). Catalysed by glutamyl-tRNA synthetase: gltX_2 (A6F68_00754), gltX_3 (A6F68_02214).
2) L-Glutamyl-tRNA(Glu) <=> (S)-4-Amino-5-oxopentanoate. Reaction R04109. No gene is listed for this step.
3) (S)-4-Amino-5-oxopentanoate <=> 5-Aminolevulinate. Reaction R02272. No gene is listed for this step.
4) 5-Aminolevulinate <=> Porphobilinogen. 2 5-Aminolevulinate <=> Porphobilinogen + 2 H2O (R00036, EC 4.2.1.24). Catalysed by porphobilinogen synthase: hemB (A6F68_00453).
5) Porphobilinogen <=> Hydroxymethylbilane. 4 Porphobilinogen + H2O <=> Hydroxymethylbilane + 4 Ammonia (R00084, EC 2.5.1.61). Catalysed by hydroxymethylbilane synthase: hemC (A6F68_02482).
6) Hydroxymethylbilane <=> Uroporphyrinogen III. Hydroxymethylbilane <=> Uroporphyrinogen III + H2O (R03165, EC 4.2.1.75). Catalysed by uroporphyrinogen-III synthase: A6F68_02481.
7) Uroporphyrinogen III <=> Coproporphyrinogen III. Uroporphyrinogen III <=> Coproporphyrinogen III + 4 CO2 (R03197, EC 4.1.1.37). Catalysed by uroporphyrinogen decarboxylase: hemE (A6F68_00483).
8) Coproporphyrinogen III <=> Protoporphyrinogen IX. Coproporphyrinogen III + Oxygen <=> Protoporphyrinogen IX + 2 CO2 + 2 H2O (R03220, EC 1.3.3.3). Catalysed by coproporphyrinogen III oxidase: hemF (A6F68_01695). Alternatively: Coproporphyrinogen III + 2 S-Adenosyl-L-methionine <=> Protoporphyrinogen IX + 2 CO2 + 2 L-Methionine + 2 5'-Deoxyadenosine (R06895, EC 1.3.98.3). Catalysed by oxygen-independent coproporphyrinogen III oxidase: hemN_1 (A6F68_01105).
9) Protoporphyrinogen IX => Protoporphyrin. Protoporphyrinogen IX + 3 Acceptor <=> Protoporphyrin + 3 Reduced acceptor (R12605, EC 1.3.99.-). Catalysed by protoporphyrinogen IX oxidase: A6F68_00482.
10) Protoporphyrin <=> Heme. Protoporphyrin + Fe2+ <=> Heme + 2 H+ (R00310, EC 4.98.1.1). Catalysed by protoporphyrin/coproporphyrin ferrochelatase: hemH (A6F68_00152).

C5 isoprenoid biosynthesis, non-mevalonate pathway (module M00096, partly present)
1) D-Glyceraldehyde 3-phosphate + Pyruvate <=> 1-Deoxy-D-xylulose 5-phosphate. Pyruvate + D-Glyceraldehyde 3-phosphate <=> 1-Deoxy-D-xylulose 5-phosphate + CO2 (R05636, EC 2.2.1.7). Catalysed by 1-deoxy-D-xylulose-5-phosphate synthase: dxs (A6F68_00656).
2) 1-Deoxy-D-xylulose 5-phosphate <=> 2-C-Methyl-D-erythritol 4-phosphate. 2-C-Methyl-D-erythritol 4-phosphate + NADP+ <=> 1-Deoxy-D-xylulose 5-phosphate + NADPH + H+ (R05688, EC 1.1.1.267). Catalysed by 1-deoxy-D-xylulose-5-phosphate reductoisomerase: dxr (A6F68_02564).
3) 2-C-Methyl-D-erythritol 4-phosphate <=> 4-(Cytidine 5'-diphospho)-2-C-methyl-D-erythritol. 2-C-Methyl-D-erythritol 4-phosphate + CTP <=> 4-(Cytidine 5'-diphospho)-2-C-methyl-D-erythritol + Diphosphate (R05633, EC 2.7.7.60). Catalysed by 2-C-methyl-D-erythritol 4-phosphate cytidylyltransferase / 2-C-methyl-D-erythritol 2,4-cyclodiphosphate synthase: ispDF (A6F68_02167).
4) 4-(Cytidine 5'-diphospho)-2-C-methyl-D-erythritol <=> 2-Phospho-4-(cytidine 5'-diphospho)-2-C-methyl-D-erythritol. 4-(Cytidine 5'-diphospho)-2-C-methyl-D-erythritol + ATP <=> 2-Phospho-4-(cytidine 5'-diphospho)-2-C-methyl-D-erythritol + ADP (R05634, EC 2.7.1.148). Catalysed by 4-diphosphocytidyl-2-C-methyl-D-erythritol kinase: ispE (A6F68_02294).
5) 2-Phospho-4-(cytidine 5'-diphospho)-2-C-methyl-D-erythritol <=> 2-C-Methyl-D-erythritol 2,4-cyclodiphosphate. 2-Phospho-4-(cytidine 5'-diphospho)-2-C-methyl-D-erythritol <=> 2-C-Methyl-D-erythritol 2,4-cyclodiphosphate + CMP (R05637, EC 4.6.1.12). Catalysed by 2-C-methyl-D-erythritol 4-phosphate cytidylyltransferase / 2-C-methyl-D-erythritol 2,4-cyclodiphosphate synthase: ispDF.
6) 2-C-Methyl-D-erythritol 2,4-cyclodiphosphate <=> 1-Hydroxy-2-methyl-2-butenyl 4-diphosphate. 2-C-Methyl-D-erythritol 2,4-cyclodiphosphate + 2 Reduced ferredoxin <=> 1-Hydroxy-2-methyl-2-butenyl 4-diphosphate + H2O + 2 Oxidized ferredoxin (R08689, EC 1.17.7.1). Catalysed by (E)-4-hydroxy-3-methylbut-2-enyl-diphosphate synthase: ispG (A6F68_01172). Alternatively: 1-Hydroxy-2-methyl-2-butenyl 4-diphosphate + H2O + Oxidized flavodoxin <=> 2-C-Methyl-D-erythritol 2,4-cyclodiphosphate + Reduced flavodoxin (R10859, EC 1.17.7.3). Catalysed by (E)-4-hydroxy-3-methylbut-2-enyl-diphosphate synthase: ispG.
7) 1-Hydroxy-2-methyl-2-butenyl 4-diphosphate <=> Isopentenyl diphosphate. 1-Hydroxy-2-methyl-2-butenyl 4-diphosphate + 2 Reduced ferredoxin + 2 H+ <=> Isopentenyl diphosphate + 2 Oxidized ferredoxin + H2O (R05884, EC 1.17.7.4). Catalysed by 4-hydroxy-3-methylbut-2-en-1-yl diphosphate reductase: ispH (A6F68_02820).
8) Isopentenyl diphosphate <=> Dimethylallyl diphosphate. Reaction R01123. No gene is listed for this step.

Lysine biosynthesis, DAP aminotransferase pathway, aspartate => lysine (module M00527, partly present)
1) L-Aspartate <=> 4-Phospho-L-aspartate. Reaction R00480 (ask), as in step 1 of module M00018.
2) 4-Phospho-L-aspartate <=> L-Aspartate 4-semialdehyde. Reaction R02291 (asd2), as in step 2 of module M00018.
3) L-Aspartate 4-semialdehyde <=> (2S,4S)-4-Hydroxy-2,3,4,5-tetrahydrodipicolinate. L-Aspartate 4-semialdehyde + Pyruvate <=> (2S,4S)-4-Hydroxy-2,3,4,5-tetrahydrodipicolinate + H2O (R10147, EC 4.3.3.7). Catalysed by 4-hydroxy-tetrahydrodipicolinate synthase: dapA (A6F68_01357).
4) (2S,4S)-4-Hydroxy-2,3,4,5-tetrahydrodipicolinate <=> 2,3,4,5-Tetrahydrodipicolinate. 2,3,4,5-Tetrahydrodipicolinate + NAD+ + H2O <=> (2S,4S)-4-Hydroxy-2,3,4,5-tetrahydrodipicolinate + NADH + H+ (R04198, EC 1.17.1.8). Catalysed by 4-hydroxy-tetrahydrodipicolinate reductase: dapB (A6F68_00005). Alternatively: 2,3,4,5-Tetrahydrodipicolinate + NADP+ + H2O <=> (2S,4S)-4-Hydroxy-2,3,4,5-tetrahydrodipicolinate + NADPH + H+ (R04199, EC 1.17.1.8). Catalysed by 4-hydroxy-tetrahydrodipicolinate reductase: dapB.
5) 2,3,4,5-Tetrahydrodipicolinate <=> LL-2,6-Diaminoheptanedioate. Reaction R07613. No gene is listed for this step.
